Cardiolipin Biosynthesis CL(10:0/12:0/i-15:0/19:0) (PW178536)

Organism: Homo sapiens
Category: Metabolic

Description
Cardiolipin (CL) is an important component of the inner mitochondrial membrane where it constitutes about 20% of the total lipid composition. It is essential for the optimal function of numerous enzymes that are involved in mitochondrial energy metabolism (Wikipedia). Cardiolipin biosynthesis occurs mainly in the mitochondria, but there also exists an alternative synthesis route for CDP-diacylglycerol that takes place in the endoplasmic reticulum. This second route may supplement this pathway. All membrane-localized enzymes are coloured dark green in the image. First, dihydroxyacetone phosphate (or glycerone phosphate) from glycolysis is used by the cytosolic enzyme glycerol-3-phosphate dehydrogenase [NAD(+)] to synthesize sn-glycerol 3-phosphate. Second, the mitochondrial outer membrane enzyme glycerol-3-phosphate acyltransferase esterifies an acyl-group to the sn-1 position of sn-glycerol 3-phosphate to form 1-acyl-sn-glycerol 3-phosphate (lysophosphatidic acid or LPA). Third, the enzyme 1-acyl-sn-glycerol-3-phosphate acyltransferase converts LPA into phosphatidic acid (PA or 1,2-diacyl-sn-glycerol 3-phosphate) by esterifying an acyl-group to the sn-2 position of the glycerol backbone. PA is then transferred to the inner mitochondrial membrane to continue cardiolipin synthesis. Fourth, magnesium-dependent phosphatidate cytidylyltransferase catalyzes the conversion of PA into CDP-diacylglycerol. Fifth, CDP-diacylglycerol--glycerol-3-phosphate 3-phosphatidyltransferase synthesizes phosphatidylglycerophosphate (PGP). Sixth, phosphatidylglycerophosphatase and protein-tyrosine phosphatase dephosphorylates PGP to form phosphatidylglycerol (PG). Last, cardiolipin synthase catalyzes the synthesis of cardiolipin by transferring a phosphatidyl group from a second CDP-diacylglycerol to PG. It requires a divalent metal cation cofactor.

Proteins
Glycerol-3-phosphate dehydrogenase [NAD(+)], cytoplasmic (GPD1, P21695); 1-Acyl-sn-glycerol-3-phosphate acyltransferase epsilon (AGPAT5, Q9NUQ2); Phosphatidate cytidylyltransferase 2 (CDS2, O95674); CDP-diacylglycerol--glycerol-3-phosphate 3-phosphatidyltransferase, mitochondrial (PGS1, Q32NB8); Phosphatidylglycerophosphatase and protein-tyrosine phosphatase 1 (PTPMT1, Q8WUK0); Cardiolipin synthase (CRLS1, Q9UJA2); Glycerol-3-phosphate acyltransferase

Genes in the diagram
GPAM

Metabolites
CDP-DG(10:0/12:0); Coenzyme A; Cytidine monophosphate; Cytidine triphosphate; Decanoyl-CoA; Dihydroxyacetone phosphate; Glycerol 3-phosphate; Hydrogen Ion; Lauroyl-CoA; LysoPA(10:0/0:0); NAD; NADH; PA(10:0/12:0); PG(16:0/16:0); PGP(10:0/12:0); Phosphate; Pyrophosphate; Water

Reactions among these elements
1. Dihydroxyacetone phosphate + NADH => Glycerol 3-phosphate + NAD; enzyme: Glycerol-3-phosphate dehydrogenase [NAD(+)], cytoplasmic (GPD1)
2. Decanoyl-CoA + Glycerol 3-phosphate => Coenzyme A + LysoPA(10:0/0:0); enzyme: Glycerol-3-phosphate acyltransferase (GPAM), glycerol-3-phosphate acyltransferase
3. LysoPA(10:0/0:0) + Lauroyl-CoA => Coenzyme A + PA(10:0/12:0); enzyme: 1-Acyl-sn-glycerol-3-phosphate acyltransferase epsilon

References
PMID 16678169, PMID 21173190, PMID 22409430, PMID 16460752